SRR9219985.asm1 (Gibbons-Lab/2021_microbiome_course_data): Nucleotides and nucleic acids
Organism: an organism or community that the file does not name
5 reactions and 5 genes.
The model file names no subsystems; reactions are grouped by the subsystem or pathway that their identifiers have in BiGG, VMH, KEGG or MetaCyc, so a group may be only a fragment of its pathway.

1. 3  nucleotidase  guanosine 3  phosphate, EC 3.1.3.6
   Guanosine 3 phosphate + H2O <-> Guanosine + Phosphate  (cytosol)
   Genes: k141_54_85

2. Deoxycytidine kinase, EC 2.7.1.145, 2.7.1.213, 2.7.1.74
   ATP + Deoxycytidine -> ADP + DCMP + H+  (cytosol)
   Genes: k141_13_39

3. Phosphoribosylformylglycinamidine synthase, EC 6.3.5.3
   ATP + N2-Formyl-N1-(5-phospho-D-ribosyl)glycinamide + L-Glutamine + H2O -> ADP + 2-(Formamido)-N1-(5-phospho-D-ribosyl)acetamidine + L-Glutamate + 2 H+ + Phosphate  (cytosol)
   Genes: k141_260_54

4. Phosphoribosylaminoimidazole synthetase, EC 6.3.3.1
   ATP + 2-(Formamido)-N1-(5-phospho-D-ribosyl)acetamidine -> ADP + 5-amino-1-(5-phospho-D-ribosyl)imidazole + H+ + Phosphate  (cytosol)
   Genes: k141_70_11

5. Uricase, EC 1.7.3.3
   2 H2O + O2 + Urate -> Allantoin + CO2 + Hydrogen peroxide  (cytosol)
   Genes: k141_210_341

Genes: k141_54_85, k141_13_39, k141_70_11, k141_260_54, k141_210_341